A KEGG organism pathway
Organism: Ornithobacterium rhinotracheale ORT-UMN 88 (Prokaryotes > Bacteria > Bacteroidota > Ornithobacterium)
Projected from a reference pathway through KEGG orthologs, so not all of it need apply to this organism.

[Reaction sequence 1 (genes listed for only part of it)]
(1) GTP => 2,5-Diamino-6-(5-phospho-D-ribosylamino)pyrimidin-4(3H)-one. GTP + 4 H2O <=> Formate + 2,5-Diamino-6-(5-phospho-D-ribosylamino)pyrimidin-4(3H)-one + 2 Orthophosphate (R00425, EC 3.5.4.25). Catalysed by 3,4-dihydroxy 2-butanone 4-phosphate synthase / GTP cyclohydrolase II: Q785_09565.
(2) 2,5-Diamino-6-(5-phospho-D-ribosylamino)pyrimidin-4(3H)-one => 5-Amino-6-(5'-phosphoribosylamino)uracil. 2,5-Diamino-6-(5-phospho-D-ribosylamino)pyrimidin-4(3H)-one + H2O <=> 5-Amino-6-(5'-phosphoribosylamino)uracil + Ammonia (R03459, EC 3.5.4.26). Catalysed by diaminohydroxyphosphoribosylaminopyrimidine deaminase / 5-amino-6-(5-phosphoribosylamino)uracil reductase: Q785_11985.
(3) 5-Amino-6-(5'-phosphoribosylamino)uracil => 5-Amino-6-(5'-phospho-D-ribitylamino)uracil. 5-Amino-6-(5'-phospho-D-ribitylamino)uracil + NADP+ <=> 5-Amino-6-(5'-phosphoribosylamino)uracil + NADPH + H+ (R03458, EC 1.1.1.193). Catalysed by diaminohydroxyphosphoribosylaminopyrimidine deaminase / 5-amino-6-(5-phosphoribosylamino)uracil reductase: Q785_11985.
(4) 5-Amino-6-(5'-phospho-D-ribitylamino)uracil => 5-Amino-6-(1-D-ribitylamino)uracil. Reaction R07280. No gene is listed for this step.
(5) New starting compound: D-Ribulose 5-phosphate => L-3,4-Dihydroxybutan-2-one 4-phosphate. D-Ribulose 5-phosphate <=> L-3,4-Dihydroxybutan-2-one 4-phosphate + Formate (R07281, EC 4.1.99.12). Catalysed by 3,4-dihydroxy 2-butanone 4-phosphate synthase / GTP cyclohydrolase II: Q785_09565.
(6) 5-Amino-6-(1-D-ribitylamino)uracil + L-3,4-Dihydroxybutan-2-one 4-phosphate => 6,7-Dimethyl-8-(D-ribityl)lumazine. 5-Amino-6-(1-D-ribitylamino)uracil + L-3,4-Dihydroxybutan-2-one 4-phosphate <=> 6,7-Dimethyl-8-(D-ribityl)lumazine + 2 H2O + Orthophosphate (R04457, EC 2.5.1.78). Catalysed by 6,7-dimethyl-8-ribityllumazine synthase: Q785_05495.
(7) 6,7-Dimethyl-8-(D-ribityl)lumazine => Riboflavin. 2 6,7-Dimethyl-8-(D-ribityl)lumazine <=> Riboflavin + 5-Amino-6-(1-D-ribitylamino)uracil (R00066, EC 2.5.1.9). Catalysed by riboflavin synthase: Q785_09355.
(8) Riboflavin => FMN. ATP + Riboflavin <=> ADP + FMN (R00549, EC 2.7.1.26). Catalysed by riboflavin kinase / FMN adenylyltransferase: Q785_00860.
(9) FMN => FAD. ATP + FMN <=> Diphosphate + FAD (R00161, EC 2.7.7.2). Catalysed by riboflavin kinase / FMN adenylyltransferase: Q785_00860.

The pathway described above: Riboflavin metabolism - Ornithobacterium rhinotracheale ORT-UMN 88
KEGG pathway ori00740
Class: Metabolism > Metabolism of cofactors and vitamins
